One subsystem of filtered-Reactions.tbl (DriesClose/Validation-PaRMMoSaHN), a genome-scale metabolic model of an organism or community that the file does not name: 8 reactions and 6 genes.

reaction | equation | compartment | EC | gene rule | PMID
UDP-N-acetyl-D-glucosamine 4-epimerase | UDP-N-acetylglucosamine ⇌ UDP-N-acetyl-D-galactosamine | cytosol | 5.1.3.2 | EABAIN_01245 or EABAIN_11010 | -
ATP:D-galactose 1-phosphotransferase | ATP + Galactose → H+ + ADP + D-Galactose 1-phosphate | cytosol | 2.7.1.6 | EABAIN_11030 | -
UTP:alpha-D-galactose-1-phosphate uridylyltransferase | UTP + D-Galactose 1-phosphate ⇌ PPi + UDP-galactose | cytosol | 2.7.7.64, 2.7.7.10 | EABAIN_04475 | -
UDPglucose 4-epimerase | UDP-glucose ⇌ UDP-galactose | cytosol | 5.1.3.2 | EABAIN_11010 | -
UDPglucose:alpha-D-galactose-1-phosphate uridylyltransferase | UDP-glucose + D-Galactose 1-phosphate ⇌ Glucose-1-phosphate + UDP-galactose | cytosol | 2.7.7.12 | EABAIN_11025 | -
UTP:alpha-D-glucose-1-phosphate uridylyltransferase | UTP + Glucose-1-phosphate ⇌ PPi + UDP-glucose | cytosol | 2.7.7.64, 2.7.7.9 | EABAIN_07200 | -
dTDPglucose 4-epimerase | dTDPglucose ⇌ dTDP-galactose | cytosol | 5.1.3.2 | EABAIN_11010 | -
ATP:D-galactose 1-phosphotransferase | ATP + beta D-Galactose → H+ + ADP + D-Galactose 1-phosphate | cytosol | 2.7.1.6 | EABAIN_11030 | -

Genes: EABAIN_07200, EABAIN_11010, EABAIN_01245, EABAIN_04475, EABAIN_11025, EABAIN_11030

Subsystem: stachyose degradation